2702.328 (emmamglass/bacterialvaginosis_interactions): Purine metabolism
Organism: Gardnerella vaginalis
60 reactions and 55 genes.
The model file names no subsystems; reactions are grouped by the subsystem or pathway that their identifiers have in BiGG, VMH, KEGG or MetaCyc, so a group may be only a fragment of its pathway.
The model names genes by KEGG entries, such as gvh:HMPREF9231_0928. These are probably homologs, not this organism's own genes.

1. Gtp Diphosphokinase (rxn33193_c), EC 2.7.6.5
   GTP + ATP <=> AMP + Guanosine 5'-triphosphate,3'-diphosphate + 2 H+  (cytosol)
   Genes: gvh:HMPREF9231_0928 or gvh:HMPREF9231_0300 or gvg:HMPREF0421_21112

2. Guanosine-5'-Triphosphate,3'-Diphosphate Pyrophosphatase (rxn33412_c), EC 3.6.1.11, 3.6.1.40
   H2O + Guanosine 5'-triphosphate,3'-diphosphate => Phosphate + H+ + Guanosine 3',5'-bis(diphosphate)  (cytosol)
   Genes: gvg:HMPREF0421_20721

3. Guanosine-3',5'-bis(diphosphate) 3'-pyrophosphohydrolase (rxn33062_c), EC 3.1.7.2
   Guanosine 3',5'-bis(diphosphate) + H2O => PPi + GDP  (cytosol)
   Genes: gvh:HMPREF9231_0928

4. 3.6.4.9-RXN (rxn38233_c), EC 3.6.1.15, 3.6.1.3, 3.6.1.5
   H2O + ATP => ADP + Phosphate + H+  (cytosol)
   Genes: cben:EG339_12470 or cki:Calkr_2296 or cmq:B840_02390

5. Phosphoribosylaminoimidazole-Succinocarboxamide Synthetase (rxn37546_c), EC 6.3.2.6
   L-Aspartate + 5'-Phosphoribosyl-4-carboxy-5-aminoimidazole + ATP => SAICAR + ADP + Phosphate + 2 H+  (cytosol)
   Genes: gvh:HMPREF9231_0695

6. 6-N-(1,2-Dicarboxyethyl)Amp Amp-Lyase (rxn35698_c), EC 4.3.2.2
   SAICAR <=> Fumarate + AICAR  (cytosol)
   Genes: gvg:HMPREF0421_20644

7. 6-N-(1,2-dicarboxyethyl)AMP AMP-lyase (rxn27708_c), EC 4.3.2.2
   Adenylosuccinate <=> AMP + Fumarate  (cytosol)
   Genes: gvg:HMPREF0421_20644

8. 10-Formyltetrahydrofolate:5'-phosphoribosyl-5-amino-4- (rxn27692_c), EC 2.1.2.3
   10-Formyltetrahydrofolate + AICAR <=> FAICAR + Tetrahydrofolate  (cytosol)
   Genes: gvh:HMPREF9231_0718

9. Phosphoribosylglycinamide Formyltransferase (rxn32750_c), EC 2.1.2.2
   10-Formyltetrahydrofolate + GAR <=> H+ + Tetrahydrofolate + N-Formyl-GAR  (cytosol)
   Genes: gvh:HMPREF9231_0696

10. Phosphoribosylformylglycinamidine Synthase (rxn32174_c), EC 6.3.5.3
   H2O + ATP + L-Glutamine + N-Formyl-GAR => ADP + Phosphate + L-Glutamate + H+ + 5'-Phosphoribosylformylglycinamidine  (cytosol)
   Genes: gvh:HMPREF9231_0694

11. Phosphoribosylformylglycinamidine Cyclo-Ligase (rxn32851_c), EC 6.3.3.1
   5'-Phosphoribosylformylglycinamidine + ATP <=> AIR + ADP + Phosphate + H+  (cytosol)
   Genes: ruk:A4V00_16220 or erm:EYR00_11420 or gvh:HMPREF9231_0692 or clt:CM240_2724

12. 5-Amino-1-(5-Phospho-D-Ribosyl)Imidazole:Carbon-Dioxide Ligase (Adp-Forming) (rxn05114_c), EC 6.3.4.18
   ATP + H2CO3 + AIR => 5-phosphoribosyl-5-carboxyaminoimidazole + ADP + Phosphate + 2 H+  (cytosol)
   Genes: gvg:HMPREF0421_20882

13. IMP 1,2-hydrolase (decyclizing) (rxn30710_c), EC 2.1.2.3, 3.5.4.10
   FAICAR => H2O + IMP  (cytosol)
   Genes: gvh:HMPREF9231_0718

14. IMP dehydrogenase (rxn27944_c), EC 1.1.1.205
   IMP + H2O + NAD <=> XMP + NADH + H+  (cytosol)
   Genes: gvg:HMPREF0421_20803 or gvg:HMPREF0421_20943

15. Xanthosine 5'-Phosphate Phosphohydrolase (rxn33762_c), EC 3.1.3.5
   H2O + XMP => Phosphate + Xanthosine  (cytosol)
   Genes: bih:BIP78_1623

16. RXN0-363 (rxn32246_c), EC 3.2.2.1, 3.2.2.8
   Xanthosine + H2O <=> D-Ribose + XAN  (cytosol)
   Genes: gvh:HMPREF9231_1032 or gvg:HMPREF0421_21146 or tta:Theth_1215

17. Xmp:Pyrophosphate Phosphoribosyltransferase (rxn33365_c), EC 2.4.2.22, 2.4.2.8
   PRPP + XAN => PPi + H+ + XMP  (cytosol)
   Genes: gvg:HMPREF0421_20441 or gvh:HMPREF9231_0433

18. Gmp Synthetase (rxn27919_c), EC 6.3.4.1, 6.3.5.2
   ATP + NH3 + XMP => PPi + AMP + 3 H+ + GMP  (cytosol)
   Genes: gvh:HMPREF9231_0973

19. Guanylate Kinase (rxn32176_c), EC 2.7.4.8
   ATP + H+ + GMP <=> ADP + GDP  (cytosol)
   Genes: gvg:HMPREF0421_20760

20. 5'-AMP nucleotidase (rxn30908_c), EC 3.1.3.5
   H2O + GMP <=> Phosphate + Guanosine  (cytosol)
   Genes: bih:BIP78_1623

21. Guanosine ribohydrolase (rxn15229_c), EC 3.2.2.1
   Guanosine + H2O <=> Guanine + beta-D-Ribofuranose  (cytosol)
   Genes: gvh:HMPREF9231_1032 or gvg:HMPREF0421_21146 or tta:Theth_1215

22. Diphosphate 5-Phospho-Alpha-D-Ribosyltransferase (rxn32386_c), EC 2.4.2.22, 2.4.2.7, 2.4.2.8
   PRPP + Guanine => GMP + PPi + H+  (cytosol)
   Genes: syf:Synpcc7942_2454 or gvg:HMPREF0421_20441 or gvg:HMPREF0421_20854 or gvh:HMPREF9231_0433

23. Inosinase (rxn37600_c), EC 3.2.2.1, 3.2.2.2
   Inosine + H2O <=> HYXN + beta-D-Ribofuranose  (cytosol)
   Genes: gvh:HMPREF9231_1032 or gvg:HMPREF0421_21146 or tta:Theth_1215

24. Hypoxanthine Phosphoribosyltransferase (rxn32969_c), EC 2.4.2.8
   PRPP + HYXN => PPi + H+ + IMP  (cytosol)
   Genes: gvg:HMPREF0421_20441

25. ADENYLOSUCCINATE-SYNTHASE-RXN (rxn27686_c), EC 6.3.4.4
   GTP + L-Aspartate + IMP => Phosphate + GDP + 2 H+ + Adenylosuccinate  (cytosol)
   Genes: gvg:HMPREF0421_20055

26. 5'-AMP nucleotidase (rxn30907_c), EC 3.1.3.5, 3.1.3.99
   H2O + IMP <=> Phosphate + Inosine  (cytosol)
   Genes: bih:BIP78_1623

27. N-Ribosyladenine Ribohydrolase (rxn37586_c), EC 3.2.2.1, 3.2.2.7
   Adenosine + H2O <=> Adenine + beta-D-Ribofuranose  (cytosol)
   Genes: gvh:HMPREF9231_1032 or gvg:HMPREF0421_21146 or tta:Theth_1215

28. Amp Phosphoribohydrolase (rxn15018_c), EC 3.2.2.4
   H2O + AMP <=> alpha-D-Ribose 5-phosphate + Adenine  (cytosol)
   Genes: prag:EKN56_03970

29. ADENPRIBOSYLTRAN-RXN (rxn38024_c), EC 2.4.2.7, 2.4.2.8
   PRPP + Adenine => PPi + AMP + H+  (cytosol)
   Genes: syf:Synpcc7942_2454 or gvg:HMPREF0421_20441 or gvg:HMPREF0421_20854

30. GMP synthase (rxn38134_c), EC 6.3.5.2
   H2O + ATP + L-Glutamine + XMP => PPi + AMP + L-Glutamate + 3 H+ + GMP  (cytosol)
   Genes: gvh:HMPREF9231_0973

31. 1-(5'-Phosphoribosyl)-5-Amino-4-Imidazolecarboxamide:Pyrophosphate Phosphoribosyltransferase (rxn03039_c), EC 2.4.2.7
   5-Amino-4-imidazolecarboxyamide + PRPP => AICAR + PPi + H+  (cytosol)
   Genes: syf:Synpcc7942_2454 or gvg:HMPREF0421_20854

32. Sulfate Adenylyltransferase (rxn33490_c), EC 2.7.7.4
   APS + PPi => ATP + Sulfate  (cytosol)
   Genes: abq:ABAZ39_06030 or azt:TSH58p_03810 or rpe:RPE_1761 or gak:X907_0578 or pmob:HG718_01310 or rpd:RPD_1153

33. Adenylylsulfate Kinase (rxn27688_c), EC 2.7.1.25
   ATP + APS <=> 3-phosphoadenylylsulfate + ADP + H+  (cytosol)
   Genes: abq:ABAZ39_06030 or azt:TSH58p_03810 or rpe:RPE_1761 or gak:X907_0578 or pmob:HG718_01310 or rpd:RPD_1153

34. Adenylate Cyclase, Nucleus (rxn35429_c), EC 4.6.1.1
   ATP => cAMP + PPi + H+  (cytosol)
   Genes: arp:NIES39_A07050 or aba:Acid345_2395 or teh:GKE56_07695 or ter:Tery_3412

35. Guanylate Cyclase, Nucleus (rxn35443_c), EC 4.6.1.1, 4.6.1.2
   GTP => cGMP + PPi + H+  (cytosol)
   Genes: arp:NIES39_A07050 or aba:Acid345_2395 or teh:GKE56_07695 or ter:Tery_3412

36. 2'-Deoxyguanosine 5'-diphosphate:oxidized-thioredoxin (rxn30429_c), EC 1.17.4.1
   GDP + trdrd <=> H2O + dGDP + trdox  (cytosol)
   Genes: mev:Metev_0772 or gvh:HMPREF9231_0189 or gvg:HMPREF0421_21333

37. Dgmp Phosphotransferase (rxn32939_c), EC 2.7.4.12, 2.7.4.8
   dGMP + ATP + H+ <=> dGDP + ADP  (cytosol)
   Genes: gvg:HMPREF0421_20760

38. dATP:pyruvate O2-phosphotransferase (rxn35430_c), EC 2.7.1.40
   Phosphoenolpyruvate + H+ + dGDP <=> Pyruvate + dGTP  (cytosol)
   Genes: gvg:HMPREF0421_20976

39. GTP:pyruvate 2-O-phosphotransferase (rxn35442_c), EC 2.7.1.40
   GDP + Phosphoenolpyruvate + H+ <=> Pyruvate + GTP  (cytosol)
   Genes: gvg:HMPREF0421_20976

40. dATP:pyruvate 2-O-phosphotransferase (rxn35439_c), EC 2.7.1.40
   Phosphoenolpyruvate + H+ + dADP <=> dATP + Pyruvate  (cytosol)
   Genes: gvg:HMPREF0421_20976

41. dGTP triphosphohydrolase (rxn01352_c), EC 3.1.5.1
   dGTP + H2O <=> Deoxyguanosine + Triphosphate + H+  (cytosol)
   Genes: gvg:HMPREF0421_20910

42. 2'-Deoxyguanosine 5'-triphosphate diphosphohydrolase (rxn32974_c), EC 3.6.1.-, 3.6.1.19
   H2O + dGTP => PPi + 2 H+ + dGMP  (cytosol)
   Genes: cst:CLOST_0588 or gvh:HMPREF9231_1158 or hadh:FRZ61_49710

43. 2'-Deoxyguanosine 5'-monophosphate phosphohydrolase (rxn32378_c), EC 3.1.3.5
   H2O + dGMP => Phosphate + Deoxyguanosine  (cytosol)
   Genes: bih:BIP78_1623

44. 2'-Deoxyadenosine 5'-diphosphate:oxidized-thioredoxin (rxn30428_c), EC 1.17.4.1
   ADP + trdrd <=> dADP + H2O + trdox  (cytosol)
   Genes: mev:Metev_0772 or gvh:HMPREF9231_0189 or gvg:HMPREF0421_21333

45. Atp:Damp Phosphotransferase (rxn32473_c), EC 2.7.4.11, 2.7.4.3
   dAMP + ATP + H+ <=> ADP + dADP  (cytosol)
   Genes: gvg:HMPREF0421_21262

46. P1,P4-Bis(5'-nucleosyl)-tetraphosphate nucleotidohydrolase (rxn02020_c), EC 3.6.1.17
   XppppX + H2O => XTP + H+ + XMP  (cytosol)
   Genes: pas:Pars_2202

47. XTP pyrophosphohydrolase (rxn01962_c), EC 3.6.1.-, 3.6.1.19, 3.6.1.66
   XTP + H2O => PPi + 2 H+ + XMP  (cytosol)
   Genes: cst:CLOST_0588 or gvh:HMPREF9231_1158 or hadh:FRZ61_49710

48. Bis(5'-Nucleosyl)-Tetraphosphatase (Asymmetrical) (rxn32324_c), EC 3.6.1.17
   GppppG + H2O => GTP + H+ + GMP  (cytosol)
   Genes: pas:Pars_2202

49. APS:ATP adenylyltransferase (rxn35431_c), EC 2.7.7.53
   ATP + APS => Sulfate + H+ + AppppA  (cytosol)
   Genes: cef:CE0265

50. P1,P4-Bis(5'-Adenosyl)-Tetraphosphate Adenylohydrolase (rxn00133_c), EC 3.6.1.17, 3.6.1.61
   AppppA + H2O <=> ATP + AMP + H+  (cytosol)
   Genes: pas:Pars_2202

51. ADP:ATP adenylyltransferase (rxn35428_c), EC 2.7.7.53
   ATP + ADP => Phosphate + H+ + AppppA  (cytosol)
   Genes: cef:CE0265

52. Adenylokinase (rxn27685_c), EC 2.7.4.3
   ATP + AMP + H+ <=> 2 ADP  (cytosol)
   Genes: gvg:HMPREF0421_21262

53. 2'-Deoxyinosine-5'-triphosphate pyrophosphohydrolase (rxn02518_c), EC 3.6.1.-, 3.6.1.19
   dITP + H2O => dIMP + PPi + 2 H+  (cytosol)
   Genes: cst:CLOST_0588 or gvh:HMPREF9231_1158 or hadh:FRZ61_49710

54. GTP diphosphohydrolase (diphosphate-forming) (rxn33568_c), EC 3.6.1.19, 3.6.1.8
   H2O + GTP => PPi + 2 H+ + GMP  (cytosol)
   Genes: cst:CLOST_0588 or gvh:HMPREF9231_1158 or hadh:FRZ61_49710

55. Inosine 5'-triphosphate pyrophosphohydrolase (rxn32148_c), EC 3.6.1.-, 3.6.1.19, 3.6.1.8
   ITP + H2O => PPi + 2 H+ + IMP  (cytosol)
   Genes: cst:CLOST_0588 or gvh:HMPREF9231_1158 or hadh:FRZ61_49710

56. 5'-Nucleotidase (rxn31973_c), EC 3.1.3.5
   H2O + AMP => Phosphate + Adenosine  (cytosol)
   Genes: bih:BIP78_1623

57. 2'-Deoxyadenosine 5'-monophosphate phosphohydrolase (rxn33474_c), EC 3.1.3.5
   H2O + dAMP => Deoxyadenosine + Phosphate  (cytosol)
   Genes: bih:BIP78_1623

58. Glutamine Ribosylpyrophosphate 5-Phosphate Amidotransferase (rxn28100_c), EC 2.4.2.14
   H2O + L-Glutamine + PRPP => PPi + L-Glutamate + H+ + 5-Phosphoribosylamine  (cytosol)
   Genes: gvg:HMPREF0421_20875

59. Phosphoribosylglycinamide Synthetase (rxn27916_c), EC 6.3.4.13
   5-Phosphoribosylamine + ATP + Glycine => GAR + ADP + Phosphate + H+  (cytosol)
   Genes: gvg:HMPREF0421_20877

60. 5-carboxyamino-1-(5-phospho-D-ribosyl)imidazole carboxymutase (rxn05115_c), EC 5.4.99.18
   5'-Phosphoribosyl-4-carboxy-5-aminoimidazole => 5-phosphoribosyl-5-carboxyaminoimidazole + H+  (cytosol)
   Genes: gvg:HMPREF0421_20883